agita_genomic (mishakula-group/Dechloromonas_agitata_GSM): mannitol cycle
Organism: an organism or community that the file does not name
3 reactions and 2 genes.

reaction | equation | compartment | EC | gene rule | PMID
ATP:D-fructose 6-phosphotransferase | ATP-c0 + D-Fructose-c0 → H+-c0 + ADP-c0 + D-fructose-6-phosphate | cytosol | 2.7.1.4 | NZ_KI912532_1_1518176_1517277 or NZ_KI912532_1_839601_840488 | -
ATP:D-fructose 6-phosphotransferase | ATP-c0 + D-Fructose-c0 → H+-c0 + ADP-c0 + beta-D-Fructose 6-phosphate-c0 | cytosol | 2.7.1.4 | NZ_KI912532_1_1518176_1517277 or NZ_KI912532_1_839601_840488 | -
ATP:D-fructose 6-phosphotransferase | ATP-c0 + beta-D-Fructose-c0 → H+-c0 + ADP-c0 + beta-D-Fructose 6-phosphate-c0 | cytosol | 2.7.1.4 | NZ_KI912532_1_1518176_1517277 or NZ_KI912532_1_839601_840488 | -

Genes: NZ_KI912532_1_1518176_1517277, NZ_KI912532_1_839601_840488